Cardiolipin Biosynthesis CL(15:0/i-17:0/20:0/22:0) (SMP0223203)

Organism: Homo sapiens
Category: Metabolite Pathway / Metabolic

Reactions among these elements
1. Dihydroxyacetone phosphate + NADH => Glycerol 3-phosphate + NAD; enzyme: Glycerol-3-phosphate dehydrogenase [NAD(+)], cytoplasmic (GPD1)
2. CDP-DG(15:0/15:0) + Glycerol 3-phosphate => PGP(15:0/15:0) + Cytidine monophosphate; enzyme: CDP-diacylglycerol--glycerol-3-phosphate 3-phosphatidyltransferase, mitochondrial

Proteins
Glycerol-3-phosphate dehydrogenase [NAD(+)], cytoplasmic (GPD1, P21695); 1-Acyl-sn-glycerol-3-phosphate acyltransferase epsilon (AGPAT5, Q9NUQ2); Phosphatidate cytidylyltransferase 2 (CDS2, O95674); CDP-diacylglycerol--glycerol-3-phosphate 3-phosphatidyltransferase, mitochondrial (PGS1, Q32NB8); Phosphatidylglycerophosphatase and protein-tyrosine phosphatase 1 (PTPMT1, Q8WUK0); Cardiolipin synthase (CRLS1, Q9UJA2); Glycerol-3-phosphate acyltransferase

Genes in the diagram
GPAM

Metabolites
CDP-DG(15:0/15:0); Coenzyme A; Cytidine monophosphate; Cytidine triphosphate; Dihydroxyacetone phosphate; Glycerol 3-phosphate; Hydrogen Ion; LysoPA(15:0/0:0); NAD; NADH; Oleoyl-CoA; PA(15:0/15:0); PG(16:0/16:0); PGP(15:0/15:0); Phosphate; Pyrophosphate; Tetradecanoyl-CoA ; Water

Summary
Cardiolipin (CL) is an important component of the inner mitochondrial membrane where it constitutes about 20% of the total lipid composition. It is essential for the optimal function of numerous enzymes that are involved in mitochondrial energy metabolism (Wikipedia). Cardiolipin biosynthesis occurs mainly in the mitochondria, but there also exists an alternative synthesis route for CDP-diacylglycerol that takes place in the endoplasmic reticulum. This second route may supplement this pathway. All membrane-localized enzymes are coloured dark green in the image. First, dihydroxyacetone phosphate (or glycerone phosphate) from glycolysis is used by the cytosolic enzyme glycerol-3-phosphate dehydrogenase [NAD(+)] to synthesize sn-glycerol 3-phosphate. Second, the mitochondrial outer membrane enzyme glycerol-3-phosphate acyltransferase esterifies an acyl-group to the sn-1 position of sn-glycerol 3-phosphate to form 1-acyl-sn-glycerol 3-phosphate (lysophosphatidic acid or LPA). Third, the enzyme 1-acyl-sn-glycerol-3-phosphate acyltransferase converts LPA into phosphatidic acid (PA or 1,2-diacyl-sn-glycerol 3-phosphate) by esterifying an acyl-group to the sn-2 position of the glycerol backbone. PA is then transferred to the inner mitochondrial membrane to continue cardiolipin synthesis. Fourth, magnesium-dependent phosphatidate cytidylyltransferase catalyzes the conversion of PA into CDP-diacylglycerol. Fifth, CDP-diacylglycerol--glycerol-3-phosphate 3-phosphatidyltransferase synthesizes phosphatidylglycerophosphate (PGP). Sixth, phosphatidylglycerophosphatase and protein-tyrosine phosphatase dephosphorylates PGP to form phosphatidylglycerol (PG). Last, cardiolipin synthase catalyzes the synthesis of cardiolipin by transferring a phosphatidyl group from a second CDP-diacylglycerol to PG. It requires a divalent metal cation cofactor.

References
PMID 16678169, PMID 21173190, PMID 22409430, PMID 18238778, PMID 16460752, PMID 24549054, PMID 7772607, PMID 14702039, PMID 17974005